One subsystem of SRR9205770.asm1 (Gibbons-Lab/2021_microbiome_course_data), a genome-scale metabolic model of an organism or community that the file does not name: 36 reactions and 14 genes.
The model file names no subsystems; reactions are grouped by the subsystem or pathway that their identifiers have in BiGG, VMH, KEGG or MetaCyc, so a group may be only a fragment of its pathway.

1. Acyl-CoA dehydrogenase (hexanoyl-CoA), EC 1.3.99.3
   Flavin adenine dinucleotide oxidized + Hexanoyl-CoA (n-C6:0CoA) ⇌ Flavin adenine dinucleotide reduced + Trans-Hex-2-enoyl-CoA  (cytosol)
   Genes: k141_41_97

2. 3-hydroxyacyl-CoA dehydratase (3-hydroxyhexanoyl-CoA), EC 4.2.1.17, 4.2.1.74
   (S)-3-Hydroxyhexanoyl-CoA ⇌ H2O + Trans-Hex-2-enoyl-CoA  (cytosol)
   Genes: k141_85_119

3. Acyl-CoA dehydrogenase (octanoyl-CoA), EC 1.3.3.6, 1.3.8.7, 1.3.8.8, 1.3.99.-, 1.3.99.3
   Flavin adenine dinucleotide oxidized + Octanoyl-CoA (n-C8:0CoA) ⇌ Flavin adenine dinucleotide reduced + Trans-Oct-2-enoyl-CoA  (cytosol)
   Genes: k141_41_97

4. 3-hydroxyacyl-CoA dehydratase (3-hydroxyoctanoyl-CoA), EC 4.2.1.17, 4.2.1.74
   (S)-3-Hydroxyoctanoyl-CoA ⇌ H2O + Trans-Oct-2-enoyl-CoA  (cytosol)
   Genes: k141_85_119

5. Acyl-CoA dehydrogenase (decanoyl-CoA), EC 1.3.99.3
   Decanoyl-CoA (n-C10:0CoA) + Flavin adenine dinucleotide oxidized ⇌ Trans-Dec-2-enoyl-CoA + Flavin adenine dinucleotide reduced  (cytosol)
   Genes: k141_41_97

6. 3-hydroxyacyl-CoA dehydratase (3-hydroxydecanoyl-CoA), EC 4.2.1.17, 4.2.1.74
   (S)-3-Hydroxydecanoyl-CoA ⇌ Trans-Dec-2-enoyl-CoA + H2O  (cytosol)
   Genes: k141_85_119

7. Acyl-CoA dehydrogenase (dodecanoyl-CoA), EC 1.3.3.6, 1.3.8.7, 1.3.8.8, 1.3.99.-, 1.3.99.3
   Dodecanoyl-CoA (n-C12:0CoA) + Flavin adenine dinucleotide oxidized ⇌ Trans-Dodec-2-enoyl-CoA + Flavin adenine dinucleotide reduced  (cytosol)
   Genes: k141_41_97

8. 3-hydroxyacyl-CoA dehydratase (3-hydroxydodecanoyl-CoA), EC 4.2.1.17, 4.2.1.74
   (S)-3-Hydroxydodecanoyl-CoA ⇌ Trans-Dodec-2-enoyl-CoA + H2O  (cytosol)
   Genes: k141_85_119

9. Acyl-CoA dehydrogenase (tetradecanoyl-CoA), EC 1.3.3.6, 1.3.8.7, 1.3.8.8, 1.3.8.9, 1.3.99.-, 1.3.99.3
   Flavin adenine dinucleotide oxidized + Tetradecanoyl-CoA (n-C14:0CoA) ⇌ Flavin adenine dinucleotide reduced + Trans-Tetradec-2-enoyl-CoA  (cytosol)
   Genes: k141_41_97

10. 3-cis-2-trans-enoyl-CoA isomerase, EC 5.3.3.8
   Tetradecenoyl-CoA (n-C14:1CoA) ⇌ Trans-Tetradec-2-enoyl-CoA  (cytosol)
   Genes: k141_85_119

11. 3-hydroxyacyl-CoA dehydratase (3-hydroxytetradecanoyl-CoA), EC 4.2.1.17, 4.2.1.74
   (S)-3-Hydroxytetradecanoyl-CoA ⇌ H2O + Trans-Tetradec-2-enoyl-CoA  (cytosol)
   Genes: k141_85_119

12. Acyl-CoA dehydrogenase (octadecanoyl-CoA)
   Flavin adenine dinucleotide oxidized + Stearoyl-CoA (n-C18:0CoA) ⇌ Flavin adenine dinucleotide reduced + Trans-Octadec-2-enoyl-CoA  (cytosol)
   Genes: k141_41_97

13. 3-cis-2-trans-enoyl-CoA isomerase, EC 5.3.3.8
   Octadecenoyl-CoA (n-C18:1CoA) ⇌ Trans-Octadec-2-enoyl-CoA  (cytosol)
   Genes: k141_85_119

14. 3-hydroxyacyl-CoA dehydratase (3-hydroxyoctadecanoyl-CoA), EC 4.2.1.134, 4.2.1.17
   (S)-3-Hydroxyoctadecanoyl-CoA ⇌ H2O + Trans-Octadec-2-enoyl-CoA  (cytosol)
   Genes: k141_85_119

15. 3-cis-2-trans-enoyl-CoA isomerase, EC 5.3.3.8
   Hexadecenoyl-CoA (n-C16:1CoA) ⇌ Trans-Hexadec-2-enoyl-CoA  (cytosol)
   Genes: k141_85_119

16. Acyl-CoA dehydrogenase (hexadecanoyl-CoA), EC 1.3.3.6, 1.3.8.7, 1.3.8.8, 1.3.8.9, 1.3.99.-, 1.3.99.3
   Flavin adenine dinucleotide oxidized + Palmitoyl-CoA (n-C16:0CoA) ⇌ Flavin adenine dinucleotide reduced + Trans-Hexadec-2-enoyl-CoA  (cytosol)
   Genes: k141_41_97

17. 3-hydroxyacyl-CoA dehydratase (3-hydroxyhexadecanoyl-CoA), EC 4.2.1.17, 4.2.1.74
   (S)-3-Hydroxyhexadecanoyl-CoA ⇌ H2O + Trans-Hexadec-2-enoyl-CoA  (cytosol)
   Genes: k141_85_119

18. 3-hydroxyacyl-CoA dehydratase (3-hydroxybutanoyl-CoA), EC 4.2.1.150, 4.2.1.17, 4.2.1.55
   (S)-3-Hydroxybutanoyl-CoA ⇌ Crotonoyl-CoA + H2O  (cytosol)
   Genes: k141_85_119

19. Acyl-CoA dehydrogenase (butanoyl-CoA)
   Crotonoyl-CoA + Flavin adenine dinucleotide reduced → Butanoyl-CoA + Flavin adenine dinucleotide oxidized  (cytosol)
   Genes: k141_41_95 or k141_41_96 or k141_41_97

20. Acetyl-CoA C-acyltransferase (butanoyl-CoA) (r), EC 2.3.1.16, 2.3.1.9
   Acetyl-CoA + Butanoyl-CoA ⇌ 3-Oxohexanoyl-CoA + Coenzyme A  (cytosol)

21. Acyl-CoA dehydrogenase (butanoyl-CoA), EC 1.3.3.6, 1.3.8.1, 1.3.8.7, 1.3.99.-, 1.3.99.3
   Butanoyl-CoA + Flavin adenine dinucleotide oxidized → Crotonoyl-CoA + Flavin adenine dinucleotide reduced  (cytosol)
   Genes: k141_41_97

22. 3-hydroxyacyl-CoA dehydrogenase (acetoacetyl-CoA), EC 1.1.1.35
   (S)-3-Hydroxybutanoyl-CoA + Nicotinamide adenine dinucleotide → Acetoacetyl-CoA + H+ + Nicotinamide adenine dinucleotide - reduced  (cytosol)
   Genes: k141_105_410

23. 3-hydroxyacyl-CoA dehydrogenase (3-oxohexanoyl-CoA), EC 1.1.1.211, 1.1.1.35
   (S)-3-Hydroxyhexanoyl-CoA + Nicotinamide adenine dinucleotide → 3-Oxohexanoyl-CoA + H+ + Nicotinamide adenine dinucleotide - reduced  (cytosol)
   Genes: k141_105_410

24. 3-hydroxyacyl-CoA dehydrogenase (3-oxooctanoyl-CoA), EC 1.1.1.211, 1.1.1.35
   (S)-3-Hydroxyoctanoyl-CoA + Nicotinamide adenine dinucleotide → 3-Oxooctanoyl-CoA + H+ + Nicotinamide adenine dinucleotide - reduced  (cytosol)
   Genes: k141_105_410

25. 3-hydroxyacyl-CoA dehydrogenase (3-oxodecanoyl-CoA), EC 1.1.1.211, 1.1.1.35
   (S)-3-Hydroxydecanoyl-CoA + Nicotinamide adenine dinucleotide → 3-Oxodecanoyl-CoA + H+ + Nicotinamide adenine dinucleotide - reduced  (cytosol)
   Genes: k141_105_410

26. 3-hydroxyacyl-CoA dehydrogenase (3-oxododecanoyl-CoA), EC 1.1.1.211, 1.1.1.35
   (S)-3-Hydroxydodecanoyl-CoA + Nicotinamide adenine dinucleotide → 3-Oxododecanoyl-CoA + H+ + Nicotinamide adenine dinucleotide - reduced  (cytosol)
   Genes: k141_105_410

27. 3-hydroxyacyl-CoA dehydrogenase (3-oxotetradecanoyl-CoA), EC 1.1.1.211, 1.1.1.35
   (S)-3-Hydroxytetradecanoyl-CoA + Nicotinamide adenine dinucleotide → 3-Oxotetradecanoyl-CoA + H+ + Nicotinamide adenine dinucleotide - reduced  (cytosol)
   Genes: k141_105_410

28. 3-hydroxyacyl-CoA dehydrogenase (3-oxohexadecanoyl-CoA), EC 1.1.1.211, 1.1.1.35
   (S)-3-Hydroxyhexadecanoyl-CoA + Nicotinamide adenine dinucleotide → 3-Oxohexadecanoyl-CoA + H+ + Nicotinamide adenine dinucleotide - reduced  (cytosol)
   Genes: k141_105_410

29. Acetyl-CoA C-acyltransferase (tetradecanoyl-CoA) (r), EC 2.3.1.155, 2.3.1.16, 2.3.1.9
   Acetyl-CoA + Tetradecanoyl-CoA (n-C14:0CoA) ⇌ 3-Oxohexadecanoyl-CoA + Coenzyme A  (cytosol)

30. 3-hydroxyacyl-CoA dehydrogenase (3-oxooctadecanoyl-CoA), EC 1.1.1.35
   (S)-3-Hydroxyoctadecanoyl-CoA + Nicotinamide adenine dinucleotide → 3-Oxooctadecanoyl-CoA + H+ + Nicotinamide adenine dinucleotide - reduced  (cytosol)
   Genes: k141_85_119

31. Acetyl-CoA acyltransferase (hexadecanoyl-CoA), (r)
   3-Oxooctadecanoyl-CoA + Coenzyme A ⇌ Acetyl-CoA + Palmitoyl-CoA (n-C16:0CoA)  (cytosol)

32. Acetyl-CoA carboxylase, EC 6.4.1.2
   Acetyl-CoA + ATP + Bicarbonate → ADP + H+ + Malonyl CoA + Phosphate  (cytosol)
   Genes: k141_105_181 or k141_36_69 or k141_36_70 or k141_56_28 or (k141_36_68 and k141_36_69) or (k141_36_68 and k141_56_28) or (k141_56_26 and k141_56_28) or (k141_56_28 and k141_63_27)

33. Malonyl-CoA-ACP transacylase, EC 2.3.1.-, 2.3.1.0, 2.3.1.39, 2.3.1.85, 2.3.1.86
   Acyl carrier protein + Malonyl CoA ⇌ Coenzyme A + Malonyl-[acyl-carrier protein]  (cytosol)
   Genes: k141_105_276 or (k141_105_276 and k141_67_295)

34. Acetyl-CoA C-acyltransferase (3-oxovaleryl-CoA)
   Acetyl-CoA + Propanoyl-CoA ⇌ 3-Ocopentanoyl-CoA + Coenzyme A  (cytosol)

35. 3-hydroxyacyl-CoA dehydrogenase (3-hydroxyacyl-CoA dehydrogenase (3-oxovaleryl-CoA))
   3-Ocopentanoyl-CoA + H+ + Nicotinamide adenine dinucleotide - reduced ⇌ 3-Hydroxypentoyl-CoA + Nicotinamide adenine dinucleotide  (cytosol)
   Genes: k141_105_410

36. 3-hydroxyacyl-CoA dehydratase (3-hydroxypentanoyl-CoA)
   3-Hydroxypentoyl-CoA ⇌ H2O + Pent-2-enoyl-CoA  (cytosol)
   Genes: k141_85_119

Subsystem: Membrane Lipid Metabolism